One subsystem of Lactobacillus rhamnosus strain Lrh9 (Tjmoutinho/Lactobacillus), a genome-scale metabolic model of Lacticaseibacillus rhamnosus: 6 reactions and 1 gene.
The model file names no subsystems; reactions are grouped by the subsystem or pathway that their identifiers have in BiGG, VMH, KEGG or MetaCyc, so a group may be only a fragment of its pathway.

1. hydroxycinnamoyl-CoA:anthocyanidin 3,5-diglucoside 5-O-glucoside-6'''-O-hydroxycinnamoyltransferase, EC 2.3.1.153
   4-Coumaroyl-CoA + Pelargonin <-> CoA + Pelargonidin 3-O-beta-D-glucoside 5-O-(6-coumaroyl-beta-D-glucoside)  (cytosol)
   Genes: 47715_._150_._peg_._633

2. hydroxycinnamoyl-CoA:anthocyanidin 3,5-diglucoside 5-O-glucoside-6'''-O-hydroxycinnamoyltransferase, EC 2.3.1.153
   Caffeoyl-CoA + Cyanin <-> CoA + Cyanidin 3-glucoside 5-caffeoylglucoside  (cytosol)
   Genes: 47715_._150_._peg_._633

3. hydroxycinnamoyl-CoA:anthocyanidin 3,5-diglucoside 5-O-glucoside-6'''-O-hydroxycinnamoyltransferase, EC 2.3.1.153
   Caffeoyl-CoA + Delphin <-> CoA + Delphinidin 3-glucoside 5-caffoyl-glucoside  (cytosol)
   Genes: 47715_._150_._peg_._633

4. hydroxycinnamoyl-CoA:anthocyanidin 3,5-diglucoside 5-O-glucoside-6'''-O-hydroxycinnamoyltransferase, EC 2.3.1.153
   4-Coumaroyl-CoA + Delphin <-> CoA + Delphinidin 3-O-beta-D-glucoside 5-O-(6-coumaroyl-beta-D-glucoside)  (cytosol)
   Genes: 47715_._150_._peg_._633

5. hydroxycinnamoyl-CoA:anthocyanidin 3,5-diglucoside 5-O-glucoside-6'''-O-hydroxycinnamoyltransferase, EC 2.3.1.153
   Caffeoyl-CoA + Pelargonin <-> CoA + Pelargonidin 3-glucoside 5-caffeoylglucoside  (cytosol)
   Genes: 47715_._150_._peg_._633

6. hydroxycinnamoyl-CoA:anthocyanidin 3,5-diglucoside 5-O-glucoside-6'''-O-hydroxycinnamoyltransferase, EC 2.3.1.153
   4-Coumaroyl-CoA + Cyanin <-> CoA + Cyanidin 3-O-beta-D-glucoside 5-O-(6-coumaroyl-beta-D-glucoside)  (cytosol)
   Genes: 47715_._150_._peg_._633

Subsystem: Anthocyanin biosynthesis